One subsystem of AGORA 1.03 Bifidobacterium longum E18, a genome-scale metabolic model of Bifidobacterium longum E18: 19 reactions and 20 genes.

reaction | equation | compartment | EC | gene rule | PMID
alcohol dehydrogenase (ethanol) | ethanol + NAD+ ⇌ acetaldehyde + H+ + NADH | cytosol | 1.1.1.1, 1.1.1.71 | 1322347.3.peg.973 or 1322347.3.peg.1750 | -
Aldehyde Dehydrogenase (Acetaldehyde, NAD) | acetaldehyde + H2O + NAD+ → acetate + 2 H+ + NADH | cytosol | 1.2.1.3, 1.2.1.5 | 1322347.3.peg.513 | -
Enolase | D-Glycerate 2-phosphate ⇌ H2O + Phosphoenolpyruvate | cytosol | 4.2.1.11 | 1322347.3.peg.631 | -
Pyruvate Kinase | ADP + H+ + Phosphoenolpyruvate → ATP + pyruvate | cytosol | 2.7.1.40 | 1322347.3.peg.669 | -
L-Lactate Dehydrogenase | (S)-lactate + NAD+ ⇌ H+ + NADH + pyruvate | cytosol | 1.1.1.27 | 1322347.3.peg.1347 or 1322347.3.peg.1151 | -
glucose-1-phosphate adenylyltransferase | ATP + D-Glucose 1-phosphate + H+ → ADP alpha-D-glucoside(2-) + Diphosphate | cytosol | 2.7.7.27 | 1322347.3.peg.822 | -
Hexokinase (D-Glucose:ATP) | ATP + D-glucose → ADP + D-Glucose 6-phosphate + H+ | cytosol | 2.7.1.1, 2.7.1.2 | - | -
alpha-D-Glucose 6-phosphate ketol-isomerase | D-Glucose 6-phosphate ⇌ beta-D-glucose 6-phosphate | cytosol | 5.1.3.15, 5.3.1.9 | 1322347.3.peg.343 | -
beta-D-Glucose 6-phosphate ketol-isomerase | beta-D-glucose 6-phosphate ⇌ D-Fructose 6-phosphate | cytosol | 5.3.1.9 | 1322347.3.peg.343 | -
Phosphofructokinase | ATP + D-Fructose 6-phosphate → ADP + D-Fructose 1,6-bisphosphate + H+ | cytosol | 2.7.1.11 | - | -
Fructose-Bisphosphate Aldolase | D-Fructose 1,6-bisphosphate ⇌ Dihydroxyacetone phosphate + Glyceraldehyde 3-phosphate | cytosol | 4.1.2.13 | 1322347.3.peg.92 | -
Triose-Phosphate Isomerase | Dihydroxyacetone phosphate ⇌ Glyceraldehyde 3-phosphate | cytosol | 5.3.1.1 | 1322347.3.peg.1153 | -
Glyceraldehyde-3-Phosphate Dehydrogenase | Glyceraldehyde 3-phosphate + NAD+ + phosphate ⇌ 3-Phospho-D-glyceroyl phosphate + H+ + NADH | cytosol | 1.2.1.12, 1.2.1.59 | 1322347.3.peg.1285 | -
Acylphosphatase | 3-Phospho-D-glyceroyl phosphate + H2O → 3-Phospho-D-glycerate + H+ + phosphate | cytosol | 3.6.1.7 | 1322347.3.peg.1363 | -
Phosphoglycerate Kinase | 3-Phospho-D-glycerate + ATP ⇌ 3-Phospho-D-glyceroyl phosphate + ADP | cytosol | 2.7.2.3 | 1322347.3.peg.1154 | -
Phosphoglycerate Mutase | D-Glycerate 2-phosphate ⇌ 3-Phospho-D-glycerate | cytosol | 5.4.2.1, 5.4.2.11, 5.4.2.12 | 1322347.3.peg.1671 or 1322347.3.peg.689 | -
Glucose-6-Phosphate Isomerase | D-Glucose 6-phosphate ⇌ D-Fructose 6-phosphate | cytosol | 5.3.1.9 | 1322347.3.peg.343 | -
Phosphoglucomutase | D-Glucose 1-phosphate ⇌ D-Glucose 6-phosphate | cytosol | 5.4.2.2, 5.4.2.5, 5.4.2.8 | 1322347.3.peg.653 or 1322347.3.peg.1696 | -
pyruvate dehydrogenase (dihydrolipoamide dehydrogenase) | dihydrolipoamide + NAD+ → H+ + lipoamide + NADH | cytosol | - | 1322347.3.peg.579 or 1322347.3.peg.1702 | -

Subsystem: Glycolysis/gluconeogenesis